One subsystem of model_Formicicum_BIT2 (pg42876/Formicicum_project), a genome-scale metabolic model of an organism or community that the file does not name: 3 reactions and 3 genes.
The model file names no subsystems; reactions are grouped by the subsystem or pathway that their identifiers have in BiGG, VMH, KEGG or MetaCyc, so a group may be only a fragment of its pathway.

reaction | equation | compartment | EC | gene rule | PMID
h_c + lald__D_c + nadh_c ⇌ 12ppd__R_c + nad_c | D-Lactaldehyde + H+ + NADH <=> NAD+ + (R)-Propane-1,2-diol | cytosol | 1.1.1.77 | EKF85656 | -
gthrd_c + mthgxl_c → lgt__S_c | Reduced glutathione + Methylglyoxal => (R)-S-Lactoylglutathione | cytosol | 4.4.1.5 | EKF85983 | -
h_c + mthgxl_c + nadph_c → acetol_c + nadp_c | H+ + NADPH + Methylglyoxal => NADP+ + Acetol cytosol | cytosol | 1.1.1, 1.1.1.- | EKF86263 | -

Genes: EKF85656, EKF85983, EKF86263

Subsystem: Methylglyoxal Metabolism